One subsystem of AGORA2 Escherichia coli P0304777 13, a genome-scale metabolic model of Escherichia coli P0304777 13, version 2.01: 11 reactions and 13 genes.

1. galactonate dehydratase, EC 4.2.1.6
   D-Galactonate => 2-Dehydro-3-deoxy-D-galactonate + H2O  (cytosol)
   Genes: ECP030477713_RS20000
   MetaNetX MNXR2500

2. 2-dehydro-3-deoxygalactonokinase, EC 2.7.1.58
   2-Dehydro-3-deoxy-D-galactonate + ATP => 2-Dehydro-3-deoxy-D-galactonate 6-phosphate + ADP + H+  (cytosol)
   Genes: ECP030477713_RS20010
   MetaNetX MNXR33792

3. 2-dehydro-3-deoxy-6-phosphogalactonate aldolase, EC 4.1.2.21
   2-Dehydro-3-deoxy-D-galactonate 6-phosphate <=> Glyceraldehyde 3-phosphate + Pyruvate  (cytosol)
   Genes: ECP030477713_RS20005
   MetaNetX MNXR55208

4. Tagatose-bisphosphate aldolase, EC 4.1.2.40
   D-Tagatose 1,6-biphosphate <=> Dihydroxyacetone phosphate + Glyceraldehyde 3-phosphate  (cytosol)
   Genes: ECP030477713_RS17240
   MetaNetX MNXR51075

5. Galactitol-1-phosphate dehydrogenase, EC 1.1.1.251
   Galactitol 1-phosphate + NAD+ <=> H+ + NADH + D-Tagatose 6-phosphate  (cytosol)
   Genes: ECP030477713_RS11480
   MetaNetX MNXR2713

6. b-galactosidase, EC 3.2.1.23
   H2O + Lactose => D-Galactose + D-glucose  (cytosol)
   Genes: ECP030477713_RS01800
   MetaNetX MNXR93705

7. Galactokinase, EC 2.7.1.6
   ATP + D-Galactose => ADP + D-galactopyranose 1-phosphate + H+  (cytosol)
   Genes: ECP030477713_RS03765
   MetaNetX MNXR32659

8. Galactose-1-Phosphate Uridylyltransferase, EC 2.7.7.10, 2.7.7.64
   D-galactopyranose 1-phosphate + H+ + UTP <=> Diphosphate + UDP-D-galactose(2-)  (cytosol)
   Genes: ECP030477713_RS03770
   Rhea 14212; KEGG R00502; MetaNetX MNXR100014

9. UDPglucose 4-Epimerase, EC 5.1.3.2
   UDPglucose <=> UDP-D-galactose(2-)  (cytosol)
   Genes: ECP030477713_RS11245 or ECP030477713_RS11255 or ECP030477713_RS03775
   KEGG R00291; MetaNetX MNXR105057

10. UDPglucose-Hexose-1-Phosphate Uridylyltransferase, EC 2.7.7.12
   D-galactopyranose 1-phosphate + UDPglucose <=> D-Glucose 1-phosphate + UDP-D-galactose(2-)  (cytosol)
   KEGG R00955; MetaNetX MNXR105090

11. UTP-Glucose-1-Phosphate Uridylyltransferase, EC 2.7.7.9
   D-Glucose 1-phosphate + H+ + UTP <=> Diphosphate + UDPglucose  (cytosol)
   Genes: ECP030477713_RS06950 or ECP030477713_RS11250
   MetaNetX MNXR69105

Subsystem: Galactose metabolism